Quek2008 - Genome-scale metabolic network of Mus musculus (ankueken/concordant_complexes): One carbon pool by folate
Organism: an organism or community that the file does not name
22 reactions.
The model file names no subsystems; reactions are grouped by the subsystem or pathway that their identifiers have in BiGG, VMH, KEGG or MetaCyc, so a group may be only a fragment of its pathway.

1. 5,6,7,8-Tetrahydrofolate:NAD+ oxidoreductase
   NADH + Folate => Tetrahydrofolate  (cytosol)

2. Formate:tetrahydrofolate ligase (ADP-forming)
   ATP + Formate + Tetrahydrofolate => ADP + 10-Formyltetrahydrofolate  (cytosol)

3. 1NA-formyltetrahydrofolate:NADP+ oxidoreductase
   H2O + 10-Formyltetrahydrofolate => NADPH + CO2 + H+ + Tetrahydrofolate  (cytosol)

4. 5,1NA-Methenyltetrahydrofolate 5-hydrolase(decyclizing)
   H2O + 5,10-Methenyltetrahydrofolate <=> H+ + 10-Formyltetrahydrofolate  (cytosol)

5. 5,6,7,8-Tetrahydrofolate:NADP+ oxidoreductase
   NADPH + Folate => Tetrahydrofolate  (cytosol)

6. 5,1NA-methylenetetrahydrofolate:NAD+ oxidoreductase
   NAD+_mt [mitochondria] + 5,10-Methylenetetrahydrofolate_mt [mitochondria] <=> NADH_mt [cytosol] + H+_mt [cytosol] + 5,10-Methenyltetrahydrofolate_mt [mitochondria]

7. 5,1NA-Methenyltetrahydrofolate 5-hydrolase(decyclizing)
   H2O_mt [cytosol] + 5,10-Methenyltetrahydrofolate_mt [mitochondria] <=> H+_mt [cytosol] + 10-Formyltetrahydrofolate_mt [mitochondria]

8. 1NA-Formyltetrahydrofolate:L-methionyl-tRNA N-formyltransferase
   10-Formyltetrahydrofolate_mt + L-Methionyl-tRNA_mt => Tetrahydrofolate_mt + N-Formylmethionyl-tRNA_mt  (mitochondria)

9. Formate:tetrahydrofolate ligase (ADP-forming)
   ATP_mt + Formate_mt + Tetrahydrofolate_mt => ADP_mt + Orthophosphate_mt + 10-Formyltetrahydrofolate_mt  (mitochondria)

10. S-Aminomethyldihydrolipoylprotein:(6S)-tetrahydrofolate
   H2O_mt [cytosol] + 5,10-Methenyltetrahydrofolate_mt [mitochondria] => 5-Formyltetrahydrofolate_mt [mitochondria]

11. 5,1NA-methylenetetrahydrofolate:NADP+ oxidoreductase
   5,10-Methylenetetrahydrofolate <=> NADPH + H+ + 5,10-Methenyltetrahydrofolate  (cytosol)

12. S-Aminomethyldihydrolipoylprotein:(6S)-tetrahydrofolate
   H2O + 5,10-Methenyltetrahydrofolate => 5-Formyltetrahydrofolate  (cytosol)

13. 5-Formyltetrahydrofolate cyclo-ligase (ADP-forming)
   ATP + 5-Formyltetrahydrofolate => ADP + 5,10-Methenyltetrahydrofolate  (cytosol)

14. 5-Formiminotetrahydrofolate ammonia-lyase (cyclizing)
   NH3 + 5,10-Methenyltetrahydrofolate => 5-Formiminotetrahydrofolate  (cytosol)

15. rxn03005
   H2O + 5,10-Methenyltetrahydrofolate + 5'-Phosphoribosylglycinamide => Tetrahydrofolate + 5'-Phosphoribosyl-N-formylglycinamide  (cytosol)

16. 5-Formyltetrahydrofolate:L-glutamate N-formiminotransferase
   L-Glutamate + 5-Formyltetrahydrofolate => Tetrahydrofolate + N-Formyl-L-glutamate  (cytosol)

17. 5-methyltetrahydrofolate:NADP+ oxidoreductase
   NADPH + H+ + 5,10-Methylenetetrahydrofolate => 5-Methyltetrahydrofolate  (cytosol)

18. Dihydrofolate:NAD+ oxidoreductase
   NADH + H+ + Folate => Dihydrofolate  (cytosol)

19. 5,6,7,8-Tetrahydrofolate:NAD+ oxidoreductase
   NADH + H+ + Dihydrofolate => Tetrahydrofolate  (cytosol)

20. 5,6,7,8-Tetrahydrofolate:NADP+ oxidoreductase
   NADPH + H+ + Dihydrofolate => Tetrahydrofolate  (cytosol)

21. Dihydrofolate:NADP+ oxidoreductase
   NADPH + H+ + Folate => Dihydrofolate  (cytosol)

22. 5-methyltetrahydrofolate:NAD+ oxidoreductase
   NADH + H+ + 5,10-Methylenetetrahydrofolate => 5-Methyltetrahydrofolate  (cytosol)